Bifidobacterium_SEED_model (itsamit/BovineGut): Riboflavin metabolism
Organism: an organism or community that the file does not name
3 reactions and 3 genes.
The model file names no subsystems; reactions are grouped by the subsystem or pathway that their identifiers have in BiGG, VMH, KEGG or MetaCyc, so a group may be only a fragment of its pathway.

1. ATP:riboflavin 5'-phosphotransferase, EC 2.7.1.26
   ATP + Riboflavin ⇌ ADP + FMN + H+  (cytosol_0)
   Genes: (fig|6666666.1104739.peg.915) and (fig|6666666.1104739.peg.915)

2. ATP:FMN adenylyltransferase, EC 2.7.7.2
   ATP + FMN → PPi + FAD  (cytosol_0)
   Genes: (fig|6666666.1104739.peg.915) and (fig|6666666.1104739.peg.915)

3. 2 5 Diamino 6 hydroxy 4 5 phosphoribosylamino pyrimidine 2 aminohydrolase, EC 3.5.4.26
   H2O + H+ + 2,5-Diamino-6-(5'-phosphoribosylamino)-4-pyrimidineone → NH3 + 5-Amino-6--5-phosphoribosylaminouracil  (cytosol_0)
   Genes: ((fig|6666666.1104739.peg.857) and unknown gene) or fig|6666666.1104739.peg.1575